A KEGG organism pathway
Organism: Mycobacterium avium subsp. avium (Prokaryotes > Bacteria > Actinomycetota > Mycobacterium)
Projected from a reference pathway through KEGG orthologs, so not all of it need apply to this organism.
Only part of this genome's gene assignments is listed here.

[Reactions]
- Palmitoyl-CoA => Hexadecanoic acid. Palmitoyl-CoA + H2O <=> CoA + Hexadecanoic acid (R01274, EC 3.1.2.20). Catalysed by acyl-CoA thioesterase II: tesB_1 (MAA44156_00976), tesB_2 (MAA44156_01283).
- Octadecanoyl-[acyl-carrier protein] => Oleoyl-[acyl-carrier protein]. Octadecanoyl-[acyl-carrier protein] + 2 Reduced ferredoxin + Oxygen + 2 H+ <=> Oleoyl-[acyl-carrier protein] + 2 Oxidized ferredoxin + 2 H2O (R03370, EC 1.14.19.2). Catalysed by acyl-[acyl-carrier protein] desaturase: desA1_1 (MAA44156_02518), desA1_2 (MAA44156_03459); acyl-[acyl-carrier protein] desaturase: desA2 (MAA44156_03046).
- Links Stearoyl-CoA and Oleoyl-CoA. Stearoyl-CoA + NADPH + H+ + Oxygen <=> Oleoyl-CoA + NADP+ + 2 H2O (R12048, EC 1.14.19.-). Catalysed by NADPH-dependent stearoyl-CoA 9-desaturase: desA3_1 (MAA44156_03639), desA3_2 (MAA44156_04555).

The pathway described above: Biosynthesis of unsaturated fatty acids - Mycobacterium avium subsp. avium
KEGG pathway mavm01040
Class: Metabolism > Lipid metabolism
